Phosphatidylcholine Biosynthesis PC(18:4(6Z,9Z,12Z,15Z)/16:0) (SMP0166479, PW168148)

Organism: Rattus norvegicus
Category: Metabolite Pathway / Metabolic
Propagated by homology from PW015408

Reactions among these elements
1. Ethanolamine + Adenosine triphosphate => O-Phosphoethanolamine + Adenosine diphosphate + Hydrogen Ion; catalyst: Choline/ethanolamine kinase (Chka)
2. Cytidine triphosphate + O-Phosphoethanolamine => Pyrophosphate + CDP-ethanolamine; catalyst: Ethanolamine-phosphate cytidylyltransferase (Pcyt2)
3. CDP-ethanolamine + DG(18:4(6Z,9Z,12Z,15Z)/16:0/0:0) => Cytidine monophosphate + PE(18:4(6Z,9Z,12Z,15Z)/16:0); catalyst: Choline/ethanolaminephosphotransferase
4. S-Adenosylmethionine + PE(18:4(6Z,9Z,12Z,15Z)/16:0) => S-Adenosylhomocysteine + PE-NMe(18:4(6Z,9Z,12Z,15Z)/16:0); catalyst: Phosphatidylethanolamine N-methyltransferase
5. PE-NMe(18:4(6Z,9Z,12Z,15Z)/16:0) + S-Adenosylmethionine => PE-NMe2(18:4(6Z,9Z,12Z,15Z)/16:0) + S-Adenosylhomocysteine; catalyst: Phosphatidylethanolamine N-methyltransferase
6. S-Adenosylmethionine + PE-NMe2(18:4(6Z,9Z,12Z,15Z)/16:0) => S-Adenosylhomocysteine + PC(18:4(6Z,9Z,12Z,15Z)/16:0); catalyst: Phosphatidylethanolamine N-methyltransferase
7. Choline + Adenosine triphosphate => Phosphorylcholine + Adenosine diphosphate; catalyst: Choline/ethanolamine kinase (Chka)
8. Phosphorylcholine + Cytidine triphosphate + Hydrogen Ion => CDP-Choline + Pyrophosphate; catalyst: Choline-phosphate cytidylyltransferase (Pcyt1a)
9. CDP-Choline + DG(18:4(6Z,9Z,12Z,15Z)/16:0/0:0) => Cytidine monophosphate + Hydrogen Ion + PC(18:4(6Z,9Z,12Z,15Z)/16:0); catalyst: Choline/ethanolaminephosphotransferase
10. Phosphorylcholine => CDP-Choline; catalyst: Choline-phosphate cytidylyltransferase A (Pcyt2)
11. PS(18:4(6Z,9Z,12Z,15Z)/16:0) => PE(18:4(6Z,9Z,12Z,15Z)/16:0) + Carbon dioxide; catalyst: Phosphatidylserine decarboxylase

Proteins
Ethanolamine-phosphate cytidylyltransferase (Pcyt2, Q6AZ30); Ethanolamine-phosphate cytidylyltransferase (Pcyt2, O88637); Phosphatidylethanolamine N-methyltransferase (Pemt, Q08388); Phosphatidylethanolamine N-methyltransferase (Pemt, Q5BK89); Choline-phosphate cytidylyltransferase; Choline/ethanolamine kinase; Choline/EthanolaminePhosphoTransferase

Genes in the diagram
Pcyt1b, Etnk2, Selenoi, Pisd

Metabolites
Adenosine diphosphate; Adenosine triphosphate; Carbon dioxide; CDP-Choline; CDP-ethanolamine; Choline; Cytidine monophosphate; Cytidine triphosphate; DG(18:4(6Z,9Z,12Z,15Z)/16:0/0:0); Ethanolamine; Hydrogen Ion; O-Phosphoethanolamine; PC(18:4(6Z,9Z,12Z,15Z)/16:0); PE(18:4(6Z,9Z,12Z,15Z)/16:0); PE-NMe(18:4(6Z,9Z,12Z,15Z)/16:0); PE-NMe2(18:4(6Z,9Z,12Z,15Z)/16:0); Phosphorylcholine; PS(18:4(6Z,9Z,12Z,15Z)/16:0); Pyrophosphate; S-Adenosylhomocysteine; S-Adenosylmethionine

Description
Phosphatidylcholines (PC) are a class of phospholipids that incorporate a phosphocholine headgroup into a diacylglycerol backbone. They are the most abundant phospholipid in eukaryotic cell membranes and has both structural and signalling roles. In eukaryotes, there exist two phosphatidylcholine biosynthesis pathways: the Kennedy pathway and the methylation pathway. The Kennedy pathway begins with the direct phosphorylation of free choline into phosphocholine followed by conversion into CDP-choline and subsequently phosphatidylcholine. It is the major synthesis route in animals. The methylation pathway involves the 3 successive methylations of phosphatidylethanolamine to form phosphatidylcholine. The first reaction of the Kennedy pathway involves the cytosol-localized enzyme choline/ethanolamine kinase catalyzing the conversion of choline into phosphocholine. Second, choline-phosphate cytidylyltransferase, localized to the endoplasmic reticulum membrane, catalyzes the conversion of phosphocholine to CDP-choline. Last, choline/ethanolaminephosphotransferase catalyzes phosphatidylcholine biosynthesis from CDP-choline. It requires either magnesium or manganese ions as cofactors. A parallel Kennedy pathway forms phosphatidylethanolamine from ethanolamine - the only difference being a different enzyme, ethanolamine-phosphate cytidylyltransferase, catalyzing the second step. Phosphatidylethanolamine is also synthesized from phosphatidylserine in the mitochondrial membrane by phosphatidylserine decarboxylase. Phosphatidylethanolamine funnels into the methylation pathway in which phosphatidylethanolamine N-methyltransferase (PEMT) then catalyzes three sequential N-methylation steps to convert phosphatidylethanolamine to phosphatidylcholine. PEMT uses S-adenosyl-L-methionine as a methyl donor.

References
PMID 10493918, PMID 15489334, PMID 22673903, PMID 15057822, PMID 15632090